Transport, extracellular in an organism or community that the file does not name
Subsystem of Mycoplasmoidaceae_MAG_01_testmultiplegenomes (TheMEMOLab/SalmonMicrobialGenomeAtlas_SMGA), a genome-scale metabolic model of an organism or community that the file does not name. It holds 113 reactions and 18 genes.

reaction | equation | compartment | EC | gene rule | PMID
1,2 diacylglycerol transport (extracellular to cytoplasm, n-C18:0) | 1,2-Diacyl-sn-glycerol (dioctadecanoyl, n-C18:0) [extracellular space] → 1,2-Diacyl-sn-glycerol (dioctadecanoyl, n-C18:0) [cytosol] | several | - | - | -
2-Demethylmenaquinone 8 uptake via ABC transporter | 2-Demethylmenaquinone 8 [extracellular space] + ATP [cytosol] + H2O [cytosol] → 2-Demethylmenaquinone 8 [cytosol] + ADP [cytosol] + H+ [cytosol] + phosphate [cytosol] | several | - | - | -
4-Hydroxybenzoate transport via proton symport | 4-hydroxybenzoate [extracellular space] + H+ [extracellular space] ⇌ 4-hydroxybenzoate [cytosol] + H+ [cytosol] | several | - | - | -
5-Aminolevulinate Transport in via Proton Symport | 5-Amino-4-oxopentanoate [extracellular space] + H+ [extracellular space] → 5-Amino-4-oxopentanoate [cytosol] + H+ [cytosol] | several | - | - | -
N-Acetyl-D-glucosamine transport via PEP:Pyr PTS | N-acetyl-D-glucosamine [extracellular space] + Phosphoenolpyruvate [cytosol] → N-acetyl-D-glucosamine 6-phosphate(2-) [cytosol] + Pyruvate [cytosol] | several | - | Mycoplasmoidaceae_MAG_01__testmultiplegenomes.RAST.CDS.547 or Mycoplasmoidaceae_MAG_01__testmultiplegenomes.RAST.CDS.546 or Mycoplasmoidaceae_MAG_01__testmultiplegenomes.RAST.CDS.545 or Mycoplasmoidaceae_MAG_01__testmultiplegenomes.RAST.CDS.544 | -
Acetate Reversible Transport via Proton Symport | Acetate [extracellular space] + H+ [extracellular space] ⇌ Acetate [cytosol] + H+ [cytosol] | several | - | - | -
Transport of S-adenosyl-L-homocysteine, secretion | S-Adenosyl-L-homocysteine [cytosol] → S-Adenosyl-L-homocysteine [extracellular space] | several | - | - | -
D-alanyl-D-alanine (DalaDala) transport via ABC system | D-Alanyl-D-alanine [extracellular space] + ATP [cytosol] + H2O [cytosol] → ADP [cytosol] + D-Alanyl-D-alanine [cytosol] + H+ [cytosol] + phosphate [cytosol] | several | - | - | -
L-alanyl-L-aspartate transport via ABC system | L-alanyl-L-aspartate [extracellular space] + ATP [cytosol] + H2O [cytosol] → ADP [cytosol] + L-alanyl-L-aspartate [cytosol] + H+ [cytosol] + phosphate [cytosol] | several | - | Mycoplasmoidaceae_MAG_01__testmultiplegenomes.RAST.CDS.360 | -
L-alanyl-L-glutamine transport via ABC system | L-alanyl-L-glutamine [extracellular space] + ATP [cytosol] + H2O [cytosol] → ADP [cytosol] + L-alanyl-L-glutamine [cytosol] + H+ [cytosol] + phosphate [cytosol] | several | - | Mycoplasmoidaceae_MAG_01__testmultiplegenomes.RAST.CDS.360 | -
L-alanyl-L-glutamate transport via ABC system | L-alanyl-L-glutamate [extracellular space] + ATP [cytosol] + H2O [cytosol] → ADP [cytosol] + L-alanyl-L-glutamate [cytosol] + H+ [cytosol] + phosphate [cytosol] | several | - | Mycoplasmoidaceae_MAG_01__testmultiplegenomes.RAST.CDS.360 | -
L-alanylglycine transport via ABC system | L-alanylglycine [extracellular space] + ATP [cytosol] + H2O [cytosol] → ADP [cytosol] + L-alanylglycine [cytosol] + H+ [cytosol] + phosphate [cytosol] | several | - | Mycoplasmoidaceae_MAG_01__testmultiplegenomes.RAST.CDS.360 | -
L-alanyl-L-histidine transport via ABC system | L-alanyl-L-histidine [extracellular space] + ATP [cytosol] + H2O [cytosol] → ADP [cytosol] + L-alanyl-L-histidine [cytosol] + H+ [cytosol] + phosphate [cytosol] | several | - | Mycoplasmoidaceae_MAG_01__testmultiplegenomes.RAST.CDS.360 | -
L-alanyl-L-leucine transport via ABC system | L-alanyl-L-leucine [extracellular space] + ATP [cytosol] + H2O [cytosol] → ADP [cytosol] + L-alanyl-L-leucine [cytosol] + H+ [cytosol] + phosphate [cytosol] | several | - | Mycoplasmoidaceae_MAG_01__testmultiplegenomes.RAST.CDS.360 | -
L-alanyl-L-threonine transport via ABC system | L-alanyl-L-threonine [extracellular space] + ATP [cytosol] + H2O [cytosol] → ADP [cytosol] + L-alanyl-L-threonine [cytosol] + H+ [cytosol] + phosphate [cytosol] | several | - | Mycoplasmoidaceae_MAG_01__testmultiplegenomes.RAST.CDS.360 | -
L-Alanine Reversible Transport via Proton Symport | L-alanine [extracellular space] + H+ [extracellular space] ⇌ L-alanine [cytosol] + H+ [cytosol] | several | - | - | -
S-adenosyl-L-methionine transport in via proton symport | S-Adenosyl-L-methionine [extracellular space] + H+ [extracellular space] → S-Adenosyl-L-methionine [cytosol] + H+ [cytosol] | several | - | - | -
AMP transport in via proton symport, irreversible | AMP [extracellular space] + H+ [extracellular space] → AMP [cytosol] + H+ [cytosol] | several | - | - | -
arbutin transport via PEP:Pyr PTS | Arbutin [extracellular space] + Phosphoenolpyruvate [cytosol] → Arbutin 6-phosphate [cytosol] + Pyruvate [cytosol] | several | - | Mycoplasmoidaceae_MAG_01__testmultiplegenomes.RAST.CDS.545 or Mycoplasmoidaceae_MAG_01__testmultiplegenomes.RAST.CDS.544 or Mycoplasmoidaceae_MAG_01__testmultiplegenomes.RAST.CDS.546 or Mycoplasmoidaceae_MAG_01__testmultiplegenomes.RAST.CDS.547 | -
L-arabinose transport via ABC system | D-Arabinose [extracellular space] + ATP [cytosol] + H2O [cytosol] → ADP [cytosol] + D-Arabinose [cytosol] + H+ [cytosol] + phosphate [cytosol] | several | - | - | -
L arginine transport in via proton symport | L-arginine [extracellular space] + H+ [extracellular space] → L-arginine [cytosol] + H+ [cytosol] | several | - | - | -
L-asparagine reversible transport via proton symport | L-asparagine [extracellular space] + H+ [extracellular space] ⇌ L-asparagine [cytosol] + H+ [cytosol] | several | - | - | -
L-aspartate reversible transport via proton symport | L-aspartate [extracellular space] + H+ [extracellular space] ⇌ L-aspartate [cytosol] + H+ [cytosol] | several | - | - | -
Biotin Reversible Transport via Proton Symport | Biotin [extracellular space] + H+ [extracellular space] ⇌ Biotin [cytosol] + H+ [cytosol] | several | - | - | -
Calcium transport via proton antiport, irreversible | calcium(2+) [extracellular space] + H+ [cytosol] → calcium(2+) [cytosol] + H+ [extracellular space] | several | - | - | -
Cob(1)alamin transport via ABC system | ATP [cytosol] + Cob(I)alamin [extracellular space] + H2O [cytosol] → ADP [cytosol] + Cob(I)alamin [cytosol] + H+ [cytosol] + phosphate [cytosol] | several | 3.6.3.33 | - | -
cadmium transport out via ABC system | ATP [cytosol] + Cadmium [cytosol] + H2O [cytosol] → ADP [cytosol] + Cadmium [extracellular space] + H+ [cytosol] + phosphate [cytosol] | several | 3.6.3.3, 3.6.3.46 | Mycoplasmoidaceae_MAG_01__testmultiplegenomes.RAST.CDS.390 | -
cellobiose transport via PEPPyr PTS | cellobiose [extracellular space] + Phosphoenolpyruvate [cytosol] → 6-Phospho-beta-D-glucosyl-(1,4)-D-glucose [cytosol] + Pyruvate [cytosol] | several | - | Mycoplasmoidaceae_MAG_01__testmultiplegenomes.RAST.CDS.861 or Mycoplasmoidaceae_MAG_01__testmultiplegenomes.RAST.CDS.860 | -
L-cysteinylglycine transport via ABC system | ATP [cytosol] + L-cysteinylglycine [extracellular space] + H2O [cytosol] → ADP [cytosol] + L-cysteinylglycine [cytosol] + H+ [cytosol] + phosphate [cytosol] | several | - | Mycoplasmoidaceae_MAG_01__testmultiplegenomes.RAST.CDS.360 | -
Methane diffusion | Methane [cytosol] ⇌ Methane [extracellular space] | several | - | - | -
chorismate transport in/out via proton symport | chorismate [extracellular space] + H+ [extracellular space] ⇌ chorismate [cytosol] + H+ [cytosol] | several | - | - | -
Chloride/proton antiport | 2 Chloride [extracellular space] + H+ [cytosol] ⇌ 2 Chloride [cytosol] + H+ [extracellular space] | several | - | - | -
CO2 Transporter via Diffusion | CO2 [extracellular space] ⇌ CO2 [cytosol] | several | - | - | -
CoA transporter | CoA [extracellular space] → CoA [cytosol] | several | - | - | -
cobalt transport out via proton antiporter | Co2+ [extracellular space] + H+ [cytosol] ⇌ Co2+ [cytosol] + H+ [extracellular space] | several | - | - | -
cytosine transport inout via proton symporter | cytosine [extracellular space] + H+ [extracellular space] ⇌ cytosine [cytosol] + H+ [cytosol] | several | - | - | -
L-cysteine reversible transport via proton symport | L-cysteine [extracellular space] + H+ [extracellular space] ⇌ L-cysteine [cytosol] + H+ [cytosol] | several | - | - | -
M-diaminopimelic acid ABC transport | meso-2,6-Diaminoheptanedioate [extracellular space] + ATP [cytosol] + H2O [cytosol] → meso-2,6-Diaminoheptanedioate [cytosol] + ADP [cytosol] + H+ [cytosol] + phosphate [cytosol] | several | - | - | -
Fatty acid (dodecanoate) transport via facilitated irreversible diffusion | laurate [extracellular space] ⇌ laurate [cytosol] | several | - | - | -
iron (III) transport via ABC system | ATP [cytosol] + Fe3+ [extracellular space] + H2O [cytosol] → ADP [cytosol] + Fe3+ [cytosol] + H+ [cytosol] + phosphate [cytosol] | several | 3.6.3.30 | - | -
Folate Transport via Proton Symport | Folate [extracellular space] + H+ [extracellular space] ⇌ Folate [cytosol] + H+ [cytosol] | several | - | - | -
formate transport via diffusion | Formate [extracellular space] ⇌ Formate [cytosol] | several | - | - | -
D-fructose transport via PEP:Pyr PTS | D-Fructose [extracellular space] + Phosphoenolpyruvate [cytosol] → D-Fructose 1-phosphate [cytosol] + Pyruvate [cytosol] | several | - | Mycoplasmoidaceae_MAG_01__testmultiplegenomes.RAST.CDS.1052 or (Mycoplasmoidaceae_MAG_01__testmultiplegenomes.RAST.CDS.544 or Mycoplasmoidaceae_MAG_01__testmultiplegenomes.RAST.CDS.545 or Mycoplasmoidaceae_MAG_01__testmultiplegenomes.RAST.CDS.547 or Mycoplasmoidaceae_MAG_01__testmultiplegenomes.RAST.CDS.546) or Mycoplasmoidaceae_MAG_01__testmultiplegenomes.RAST.CDS.1052 or Mycoplasmoidaceae_MAG_01__testmultiplegenomes.RAST.CDS.1052 | -
Galactitol transport via PEP:Pyr PTS | galactitol [extracellular space] + Phosphoenolpyruvate [cytosol] → Galactitol 1-phosphate [cytosol] + Pyruvate [cytosol] | several | - | Mycoplasmoidaceae_MAG_01__testmultiplegenomes.RAST.CDS.546 or Mycoplasmoidaceae_MAG_01__testmultiplegenomes.RAST.CDS.547 or Mycoplasmoidaceae_MAG_01__testmultiplegenomes.RAST.CDS.545 or Mycoplasmoidaceae_MAG_01__testmultiplegenomes.RAST.CDS.544 | -
D-glucosamine transport via PEP:Pyr PTS | D-Glucosamine [extracellular space] + Phosphoenolpyruvate [cytosol] → D-Glucosamine 6-phosphate [cytosol] + Pyruvate [cytosol] | several | - | Mycoplasmoidaceae_MAG_01__testmultiplegenomes.RAST.CDS.546 or Mycoplasmoidaceae_MAG_01__testmultiplegenomes.RAST.CDS.547 or Mycoplasmoidaceae_MAG_01__testmultiplegenomes.RAST.CDS.544 or Mycoplasmoidaceae_MAG_01__testmultiplegenomes.RAST.CDS.545 | -
D-glucose transport via PEP:Pyr PTS | D-glucose [extracellular space] + Phosphoenolpyruvate [cytosol] → D-Glucose 6-phosphate [cytosol] + Pyruvate [cytosol] | several | - | Mycoplasmoidaceae_MAG_01__testmultiplegenomes.RAST.CDS.546 or Mycoplasmoidaceae_MAG_01__testmultiplegenomes.RAST.CDS.547 or Mycoplasmoidaceae_MAG_01__testmultiplegenomes.RAST.CDS.545 or Mycoplasmoidaceae_MAG_01__testmultiplegenomes.RAST.CDS.544 | -
L-glutamine reversible transport via proton symport | L-glutamine [extracellular space] + H+ [extracellular space] ⇌ L-glutamine [cytosol] + H+ [cytosol] | several | - | - | -
L-glutamate transport via proton symport, reversible | L-glutamate [extracellular space] + H+ [extracellular space] ⇌ L-glutamate [cytosol] + H+ [cytosol] | several | - | - | -
Glycyl-L-asparagine transport via ABC system | ATP [cytosol] + Glycyl-L-asparagine [extracellular space] + H2O [cytosol] → ADP [cytosol] + Glycyl-L-asparagine [cytosol] + H+ [cytosol] + phosphate [cytosol] | several | - | Mycoplasmoidaceae_MAG_01__testmultiplegenomes.RAST.CDS.360 | -
Glycyl-L-aspartate transport via ABC system | ATP [cytosol] + Glycyl-L-aspartate [extracellular space] + H2O [cytosol] → ADP [cytosol] + Glycyl-L-aspartate [cytosol] + H+ [cytosol] + phosphate [cytosol] | several | - | Mycoplasmoidaceae_MAG_01__testmultiplegenomes.RAST.CDS.360 | -
Gly-Cys ABC transporter | ATP [cytosol] + Gly-Cys [extracellular space] + H2O [cytosol] → ADP [cytosol] + Gly-Cys [cytosol] + H+ [cytosol] + phosphate [cytosol] | several | - | Mycoplasmoidaceae_MAG_01__testmultiplegenomes.RAST.CDS.897 or Mycoplasmoidaceae_MAG_01__testmultiplegenomes.RAST.CDS.360 or (Mycoplasmoidaceae_MAG_01__testmultiplegenomes.RAST.CDS.895 or Mycoplasmoidaceae_MAG_01__testmultiplegenomes.RAST.CDS.896) | -
Glycyl-L-glutamine transport via ABC system | ATP [cytosol] + Glycyl-L-glutamine [extracellular space] + H2O [cytosol] → ADP [cytosol] + Glycyl-L-glutamine [cytosol] + H+ [cytosol] + phosphate [cytosol] | several | - | Mycoplasmoidaceae_MAG_01__testmultiplegenomes.RAST.CDS.360 | -
Glycyl-L-glutamate transport via ABC system | ATP [cytosol] + Glycyl-L-glutamate [extracellular space] + H2O [cytosol] → ADP [cytosol] + Glycyl-L-glutamate [cytosol] + H+ [cytosol] + phosphate [cytosol] | several | - | Mycoplasmoidaceae_MAG_01__testmultiplegenomes.RAST.CDS.360 | -
Transport of Glycylleucine by the Apical Pept1 Amino Acid Transporters | Glycylleucine [extracellular space] + H+ [extracellular space] → Glycylleucine [cytosol] + H+ [cytosol] | several | - | Mycoplasmoidaceae_MAG_01__testmultiplegenomes.RAST.CDS.360 | -
Glycyl-L-methionine transport via ABC system | ATP [cytosol] + Glycyl-L-methionine [extracellular space] + H2O [cytosol] → ADP [cytosol] + Glycyl-L-methionine [cytosol] + H+ [cytosol] + phosphate [cytosol] | several | - | Mycoplasmoidaceae_MAG_01__testmultiplegenomes.RAST.CDS.360 | -
Glycyl-L-phenylalanine transport via ABC system | ATP [cytosol] + Glycylphenylalanine [extracellular space] + H2O [cytosol] → ADP [cytosol] + Glycylphenylalanine [cytosol] + H+ [cytosol] + phosphate [cytosol] | several | - | Mycoplasmoidaceae_MAG_01__testmultiplegenomes.RAST.CDS.360 | -
Glycyl-L-proline transport via ABC system | ATP [cytosol] + Glycylproline [extracellular space] + H2O [cytosol] → ADP [cytosol] + Glycylproline [cytosol] + H+ [cytosol] + phosphate [cytosol] | several | - | Mycoplasmoidaceae_MAG_01__testmultiplegenomes.RAST.CDS.360 | -
Glycyl-L-tyrosine transport via ABC system | ATP [cytosol] + Glycyl-L-tyrosine [extracellular space] + H2O [cytosol] → ADP [cytosol] + Glycyl-L-tyrosine [cytosol] + H+ [cytosol] + phosphate [cytosol] | several | - | Mycoplasmoidaceae_MAG_01__testmultiplegenomes.RAST.CDS.360 | -
Glycine Reversible Transport via Proton Symport | Glycine [extracellular space] + H+ [extracellular space] ⇌ Glycine [cytosol] + H+ [cytosol] | several | - | - | -
guanosine transport in via proton symport | Guanosine [extracellular space] + H+ [extracellular space] → Guanosine [cytosol] + H+ [cytosol] | several | - | - | -
Nucleoside transport (GTP) irreversible | GTP [extracellular space] → GTP [cytosol] | several | - | - | -
H2O Transport via Diffusion | H2O [extracellular space] ⇌ H2O [cytosol] | several | - | - | -
hydrogen transport | Hydrogen [cytosol] ⇌ Hydrogen [extracellular space] | several | - | - | -
Heme transport via ABC system | ATP [cytosol] + H2O [cytosol] + Protoheme [extracellular space] → ADP [cytosol] + H+ [cytosol] + Protoheme [cytosol] + phosphate [cytosol] | several | 3.6.3.41 | - | -
Mercury (Hg+2) ABC transporter | ATP [cytosol] + H2O [cytosol] + Hg2+ [cytosol] → ADP [cytosol] + H+ [cytosol] + Hg2+ [extracellular space] + phosphate [cytosol] | several | - | Mycoplasmoidaceae_MAG_01__testmultiplegenomes.RAST.CDS.390 | -
L-histidine reversible transport via proton symport | H+ [extracellular space] + L-histidine [extracellular space] ⇌ H+ [cytosol] + L-histidine [cytosol] | several | - | - | -
L-isoleucine reversible transport via proton symport | H+ [extracellular space] + L-isoleucine [extracellular space] ⇌ H+ [cytosol] + L-isoleucine [cytosol] | several | - | - | -
Lanosterol transport | lanosterol [extracellular space] ⇌ lanosterol [cytosol] | several | - | - | -
L-leucine reversible transport via proton symport | H+ [extracellular space] + L-leucine [extracellular space] ⇌ H+ [cytosol] + L-leucine [cytosol] | several | - | - | -
L-lysine transport out via proton antiport reversible | H+ [extracellular space] + L-lysine [cytosol] ⇌ H+ [cytosol] + L-lysine [extracellular space] | several | - | - | -
maltose transport via PEP:Pyr PTS | Maltose [extracellular space] + Phosphoenolpyruvate [cytosol] → Maltose 6-phosphate [cytosol] + Pyruvate [cytosol] | several | - | Mycoplasmoidaceae_MAG_01__testmultiplegenomes.RAST.CDS.547 or Mycoplasmoidaceae_MAG_01__testmultiplegenomes.RAST.CDS.546 or Mycoplasmoidaceae_MAG_01__testmultiplegenomes.RAST.CDS.545 or Mycoplasmoidaceae_MAG_01__testmultiplegenomes.RAST.CDS.544 | -
D-mannose transport via PEP:Pyr PTS | D-Mannose [extracellular space] + Phosphoenolpyruvate [cytosol] → D-Mannose 6-phosphate [cytosol] + Pyruvate [cytosol] | several | - | Mycoplasmoidaceae_MAG_01__testmultiplegenomes.RAST.CDS.546 or Mycoplasmoidaceae_MAG_01__testmultiplegenomes.RAST.CDS.547 or Mycoplasmoidaceae_MAG_01__testmultiplegenomes.RAST.CDS.544 or Mycoplasmoidaceae_MAG_01__testmultiplegenomes.RAST.CDS.545 | -
Methanol Diffusion | methanol [extracellular space] ⇌ methanol [cytosol] | several | - | - | -
L-methionyl-L-alanine transport via ABC system | ATP [cytosol] + H2O [cytosol] + L-methionyl-L-alanine [extracellular space] → ADP [cytosol] + H+ [cytosol] + L-methionyl-L-alanine [cytosol] + phosphate [cytosol] | several | - | Mycoplasmoidaceae_MAG_01__testmultiplegenomes.RAST.CDS.360 | -
L-methionine reversible transport via proton symport | H+ [extracellular space] + L-methionine [extracellular space] ⇌ H+ [cytosol] + L-methionine [cytosol] | several | - | - | -
magnesium transport via ABC system | ATP [cytosol] + H2O [cytosol] + magnesium [extracellular space] → ADP [cytosol] + H+ [cytosol] + magnesium [cytosol] + phosphate [cytosol] | several | 3.6.3.2 | - | -
Menaquinone Secretion/ Uptake (Menaquinone 8) | Menaquinone 8 [cytosol] ⇌ Menaquinone 8 [extracellular space] | several | - | - | -
mannitol transport via PEP:Pyr PTS | D-Mannitol [extracellular space] + Phosphoenolpyruvate [cytosol] → D-Mannitol 1-phosphate [cytosol] + Pyruvate [cytosol] | several | - | Mycoplasmoidaceae_MAG_01__testmultiplegenomes.RAST.CDS.545 or Mycoplasmoidaceae_MAG_01__testmultiplegenomes.RAST.CDS.544 or Mycoplasmoidaceae_MAG_01__testmultiplegenomes.RAST.CDS.546 or Mycoplasmoidaceae_MAG_01__testmultiplegenomes.RAST.CDS.547 | -
manganese transport in via proton symport | H+ [extracellular space] + Mn2+ [extracellular space] → H+ [cytosol] + Mn2+ [cytosol] | several | - | - | -
Uptake of Nicotinic Acid | Nicotinate [extracellular space] → Nicotinate [cytosol] | several | - | - | -
Transport of Ammonium ion | Ammonium [extracellular space] ⇌ Ammonium [cytosol] | several | - | - | -
O2 transport in via diffusion | O2 [extracellular space] → O2 [cytosol] | several | - | - | -
Lead (Pb+2) ABC transporter | ATP [cytosol] + H2O [cytosol] + Lead [cytosol] → ADP [cytosol] + H+ [cytosol] + Lead [extracellular space] + phosphate [cytosol] | several | - | Mycoplasmoidaceae_MAG_01__testmultiplegenomes.RAST.CDS.390 | -
L-phenylalanine reversible transport via proton symport | H+ [extracellular space] + L-phenylalanine [extracellular space] ⇌ H+ [cytosol] + L-phenylalanine [cytosol] | several | - | - | -
phosphate transport via ABC system | ATP [cytosol] + H2O [cytosol] + phosphate [extracellular space] → ADP [cytosol] + H+ [cytosol] + 2 phosphate [cytosol] | several | 3.6.3.27 | (Mycoplasmoidaceae_MAG_01__testmultiplegenomes.RAST.CDS.492 and Mycoplasmoidaceae_MAG_01__testmultiplegenomes.RAST.CDS.492) or Mycoplasmoidaceae_MAG_01__testmultiplegenomes.RAST.CDS.493 or (Mycoplasmoidaceae_MAG_01__testmultiplegenomes.RAST.CDS.495 or Mycoplasmoidaceae_MAG_01__testmultiplegenomes.RAST.CDS.496) or Mycoplasmoidaceae_MAG_01__testmultiplegenomes.RAST.CDS.207 or Mycoplasmoidaceae_MAG_01__testmultiplegenomes.RAST.CDS.493 | -
Pantothenate reversible transport via proton symport | H+ [extracellular space] + (R)-Pantothenate [extracellular space] ⇌ H+ [cytosol] + (R)-Pantothenate [cytosol] | several | - | - | -
L-Proline Reversible Transport via Proton Symport | H+ [extracellular space] + L-proline [extracellular space] ⇌ H+ [cytosol] + L-proline [cytosol] | several | - | - | -
Putrescine-ABC transport | ATP [cytosol] + H2O [cytosol] + Putrescine [extracellular space] → ADP [cytosol] + H+ [cytosol] + phosphate [cytosol] + Putrescine [cytosol] | several | 3.6.3.31 | Mycoplasmoidaceae_MAG_01__testmultiplegenomes.RAST.CDS.13 | -
putrescine transport in via proton symport | H+ [extracellular space] + Putrescine [extracellular space] → H+ [cytosol] + Putrescine [cytosol] | several | - | - | -
Transport of Pyridoxal | Pyridoxal [extracellular space] ⇌ Pyridoxal [cytosol] | several | - | - | -
Ubiquinone-8 uptake via ABC transporter | ATP [cytosol] + H2O [cytosol] + Ubiquinone-8 [extracellular space] → ADP [cytosol] + H+ [cytosol] + phosphate [cytosol] + Ubiquinone-8 [cytosol] | several | - | - | -
riboflavin transport in via proton symport reversible | H+ [extracellular space] + Riboflavin [extracellular space] ⇌ H+ [cytosol] + Riboflavin [cytosol] | several | - | - | -
salicin transport via PEP:Pyr PTS | Phosphoenolpyruvate [cytosol] + Salicin [extracellular space] → Pyruvate [cytosol] + Salicin 6-phosphate [cytosol] | several | - | Mycoplasmoidaceae_MAG_01__testmultiplegenomes.RAST.CDS.547 or Mycoplasmoidaceae_MAG_01__testmultiplegenomes.RAST.CDS.546 or Mycoplasmoidaceae_MAG_01__testmultiplegenomes.RAST.CDS.544 or Mycoplasmoidaceae_MAG_01__testmultiplegenomes.RAST.CDS.545 | -
D sorbitol transport via PEPPyr PTS | Phosphoenolpyruvate [cytosol] + D-glucitol [extracellular space] → Pyruvate [cytosol] + D-Sorbitol 6-phosphate [cytosol] | several | - | Mycoplasmoidaceae_MAG_01__testmultiplegenomes.RAST.CDS.547 or Mycoplasmoidaceae_MAG_01__testmultiplegenomes.RAST.CDS.546 or Mycoplasmoidaceae_MAG_01__testmultiplegenomes.RAST.CDS.545 or Mycoplasmoidaceae_MAG_01__testmultiplegenomes.RAST.CDS.544 | -
L-serine reversible transport via proton symport | H+ [extracellular space] + L-serine [extracellular space] ⇌ H+ [cytosol] + L-serine [cytosol] | several | - | - | -
sulfate transport in via proton symport | H+ [extracellular space] + sulfate [extracellular space] ⇌ H+ [cytosol] + sulfate [cytosol] | several | - | - | -
sucrose transport via PEP:Pyr PTS | Phosphoenolpyruvate [cytosol] + Sucrose [extracellular space] → Pyruvate [cytosol] + Sucrose 6-phosphate [cytosol] | several | - | Mycoplasmoidaceae_MAG_01__testmultiplegenomes.RAST.CDS.545 or Mycoplasmoidaceae_MAG_01__testmultiplegenomes.RAST.CDS.544 or Mycoplasmoidaceae_MAG_01__testmultiplegenomes.RAST.CDS.546 or Mycoplasmoidaceae_MAG_01__testmultiplegenomes.RAST.CDS.547 | -
Thiamine Transport in via Proton Antiport | H+ [cytosol] + Thiamin [extracellular space] ⇌ H+ [extracellular space] + Thiamin [cytosol] | several | - | - | -
L-threonine reversible transport via proton symport | H+ [extracellular space] + L-threonine [extracellular space] ⇌ H+ [cytosol] + L-threonine [cytosol] | several | - | - | -
trehalose transport via PEP:Pyr PTS | Phosphoenolpyruvate [cytosol] + Trehalose [extracellular space] → Pyruvate [cytosol] + alpha,alpha-Trehalose 6-phosphate [cytosol] | several | 2.7.1.69 | Mycoplasmoidaceae_MAG_01__testmultiplegenomes.RAST.CDS.546 or Mycoplasmoidaceae_MAG_01__testmultiplegenomes.RAST.CDS.547 or Mycoplasmoidaceae_MAG_01__testmultiplegenomes.RAST.CDS.545 or Mycoplasmoidaceae_MAG_01__testmultiplegenomes.RAST.CDS.544 | -
L-tryptophan reversible transport via proton symport | H+ [extracellular space] + L-tryptophan [extracellular space] ⇌ H+ [cytosol] + L-tryptophan [cytosol] | several | - | - | -
Tetradecanoate transport via proton symport | H+ [extracellular space] + tetradecanoate (n-C14:0) [extracellular space] → H+ [cytosol] + tetradecanoate (n-C14:0) [cytosol] | several | - | - | -
Tetradecanoate (Transport) | tetradecanoate (n-C14:0) [extracellular space] ⇌ tetradecanoate (n-C14:0) [cytosol] | several | - | - | -
L-tyrosine reversible transport via proton symport | H+ [extracellular space] + L-tyrosine [extracellular space] ⇌ H+ [cytosol] + L-tyrosine [cytosol] | several | - | - | -
UMP transport via proton symport irreversible | H+ [extracellular space] + UMP [extracellular space] → H+ [cytosol] + UMP [cytosol] | several | - | - | -
L-valine reversible transport via proton symport | H+ [extracellular space] + L-valine [extracellular space] ⇌ H+ [cytosol] + L-valine [cytosol] | several | - | - | -
zinc transport via ABC system | ATP [cytosol] + H2O [cytosol] + Zinc [extracellular space] → ADP [cytosol] + H+ [cytosol] + phosphate [cytosol] + Zinc [cytosol] | several | 3.6.3.5 | - | -
Copper transport via ABC system | ATP [cytosol] + Cu2+ [extracellular space] + H2O [cytosol] → ADP [cytosol] + Cu2+ [cytosol] + H+ [cytosol] + phosphate [cytosol] | several | 3.6.3.4 | Mycoplasmoidaceae_MAG_01__testmultiplegenomes.RAST.CDS.390 | -
Copper export via ATPase | ATP [cytosol] + Cu2+ [cytosol] + H2O [cytosol] → ADP [cytosol] + Cu2+ [extracellular space] + H+ [cytosol] + phosphate [cytosol] | several | 3.6.3, 3.6.3.4 | Mycoplasmoidaceae_MAG_01__testmultiplegenomes.RAST.CDS.390 | -
potassium transport via uniport reversible (facilitated diffusion) | potassium [extracellular space] ⇌ potassium [cytosol] | several | - | - | -
potassium proton antiporter | H+ [extracellular space] + potassium [cytosol] ⇌ H+ [cytosol] + potassium [extracellular space] | several | - | - | -
spermidine transport via ABC system | ATP [cytosol] + H2O [cytosol] + Spermidine [extracellular space] → ADP [cytosol] + H+ [cytosol] + phosphate [cytosol] + Spermidine [cytosol] | several | 3.6.3.31 | Mycoplasmoidaceae_MAG_01__testmultiplegenomes.RAST.CDS.13 | -
spermidine transport out via proton antiport | H+ [extracellular space] + Spermidine [cytosol] → H+ [cytosol] + Spermidine [extracellular space] | several | - | - | -

Genes: Mycoplasmoidaceae_MAG_01__testmultiplegenomes.RAST.CDS.547, Mycoplasmoidaceae_MAG_01__testmultiplegenomes.RAST.CDS.546, Mycoplasmoidaceae_MAG_01__testmultiplegenomes.RAST.CDS.545, Mycoplasmoidaceae_MAG_01__testmultiplegenomes.RAST.CDS.544, Mycoplasmoidaceae_MAG_01__testmultiplegenomes.RAST.CDS.360, Mycoplasmoidaceae_MAG_01__testmultiplegenomes.RAST.CDS.390, Mycoplasmoidaceae_MAG_01__testmultiplegenomes.RAST.CDS.861, Mycoplasmoidaceae_MAG_01__testmultiplegenomes.RAST.CDS.860, Mycoplasmoidaceae_MAG_01__testmultiplegenomes.RAST.CDS.1052, Mycoplasmoidaceae_MAG_01__testmultiplegenomes.RAST.CDS.897, Mycoplasmoidaceae_MAG_01__testmultiplegenomes.RAST.CDS.895, Mycoplasmoidaceae_MAG_01__testmultiplegenomes.RAST.CDS.896, Mycoplasmoidaceae_MAG_01__testmultiplegenomes.RAST.CDS.492, Mycoplasmoidaceae_MAG_01__testmultiplegenomes.RAST.CDS.493, Mycoplasmoidaceae_MAG_01__testmultiplegenomes.RAST.CDS.495, Mycoplasmoidaceae_MAG_01__testmultiplegenomes.RAST.CDS.496, Mycoplasmoidaceae_MAG_01__testmultiplegenomes.RAST.CDS.207, Mycoplasmoidaceae_MAG_01__testmultiplegenomes.RAST.CDS.13